One subsystem of agita_genomic (mishakula-group/Dechloromonas_agitata_GSM), a genome-scale metabolic model of an organism or community that the file does not name: 6 reactions and 2 genes.

1. 1,2-Ethanediol:NAD+ oxidoreductase, EC 1.1.1.77
   NAD-c0 + 1,2-Ethanediol ⇌ H+-c0 + NADH-c0 + Glycolaldehyde-c0  (cytosol)
   Genes: NZ_KI912532_1_1578442_1579611

2. Propane-1,2-diol:NAD+ oxidoreductase, EC 1.1.1.77
   NAD-c0 + 1,2-Propanediol ⇌ H+-c0 + NADH-c0 + L-Lactaldehyde-c0  (cytosol)
   Genes: NZ_KI912532_1_1578442_1579611

3. (R)-Propane-1,2-diol:NAD+ oxidoreductase, EC 1.1.1.77
   NAD-c0 + (R)-1,2-Propanediol-c0 ⇌ H+-c0 + NADH-c0 + D-Lactaldehyde-c0  (cytosol)
   Genes: NZ_KI912532_1_1578442_1579611

4. L-Rhamnofuranose:NAD+ 1-oxidoreductase, EC 1.1.1.173
   NAD-c0 + L-Rhamnofuranose ⇌ H+-c0 + NADH-c0 + L-Rhamno-1,4-lactone  (cytosol)
   Genes: NZ_KI912532_1_225736_224972

5. L-fucose:NAD+ 1-oxidoreductase, EC 1.1.1.173
   NAD-c0 + L-Fucose ⇌ H+-c0 + NADH-c0 + L-Fucono-1,5-lactone  (cytosol)
   Genes: NZ_KI912532_1_225736_224972

6. (S)-Propane-1,2-diol:NAD+ oxidoreductase, EC 1.1.1.77
   NAD-c0 + (S)-Propane-1,2-diol-c0 ⇌ H+-c0 + NADH-c0 + L-Lactaldehyde-c0  (cytosol)
   Genes: NZ_KI912532_1_1578442_1579611

Subsystem: FUCDEGRA-NP